Vitamin B6 metabolism in Pseudomonas aeruginosa PAO1
Subsystem of genome-scale metabolic model for Pseudomonas aeruginosa PAO1 (medeirosfilho1/Integration-paeruginosa), a genome-scale metabolic model of Pseudomonas aeruginosa PAO1. It holds 13 reactions and 10 genes.

1. D-erythrose 4-phosphate:NAD+ oxidoreductase (rxn01331), EC 1.2.1.72
   H2O + NAD + D-Erythrose4-phosphate ⇌ NADH + 2 H+ + 4-Phosphoerythronate  (cytosol)
   Genes: epd
   Note: PROTEIN_ASSOCIATION: Epd
PROTEIN_CLASS: 1.2.1.72
SOURCE: iMO1056|Opt208964
DGR: -9.8
DGR_ERROR: 1.18
KEGG: R01825
METACYC: ERYTH4PDEHYDROG-RXN.c
BIGG: E4PD
IMO1056: E4PD
KEGG_PATHWAY: Vitamin B6 metabolism
METACYC_PATHWAY: Biosynthesis|Cofactor-Biosynthesis|PWY0-845|PYRIDOXSYN-PWY|Vitamin-B6-Biosynthesis|Vitamin-Biosynthesis
MODELSEED_PATHWAY: Scenario:Pyridoxin (Vitamin B6) Biosynthesis/Erythrose4P and Deoxyxylulose5P to Pyridoxal5P;Scenario:Pyridoxin (Vitamin B6) Biosynthesis/Pyridoxamine to Pyridoxal5P;Scenario:Pyridoxin (Vitamin B6) Biosynthesis/Pyridoxine to Pyridoxal5P;Scenario:Pyridoxin

2. 4-phospho-D-erythronate:NAD+ 2-oxidoreductase (rxn02939), EC 1.1.1.290
   NAD + 4-Phosphoerythronate ⇌ NADH + H+ + 2-Oxo-3-hydroxy-4-phosphobutanoate  (cytosol)
   Genes: pdxB
   Note: PROTEIN_ASSOCIATION: PdxB
PROTEIN_CLASS: 1.1.1.290
SOURCE: iMO1056|Opt208964
DGR: 6.22
DGR_ERROR: 1.1
KEGG: R04210
METACYC: ERYTHRON4PDEHYDROG-RXN.c
BIGG: PERD
IMO1056: PERD
KEGG_PATHWAY: Vitamin B6 metabolism
METACYC_PATHWAY: Biosynthesis|Cofactor-Biosynthesis|PWY0-845|PYRIDOXSYN-PWY|Vitamin-B6-Biosynthesis|Vitamin-Biosynthesis
MODELSEED_PATHWAY: Scenario:Pyridoxin (Vitamin B6) Biosynthesis/Erythrose4P and Deoxyxylulose5P to Pyridoxal5P;Scenario:Pyridoxin (Vitamin B6) Biosynthesis/Pyridoxamine to Pyridoxal5P;Scenario:Pyridoxin (Vitamin B6) Biosynthesis/Pyridoxine to Pyridoxal5P;Scenario:Pyrid

3. ATP:pyridoxal 5'-phosphotransferase (rxn01807), EC 2.7.1.35
   ATP + PM → ADP + Pyridoxamine phosphate  (cytosol)
   Genes: pdxY
   Note: PROTEIN_ASSOCIATION: PdxY
PROTEIN_CLASS: 2.7.1.35
SOURCE: iMO1056|Opt208964
DGR: -14.03
DGR_ERROR: 0.24
KEGG: R02493
METACYC: PYRAMKIN-RXN.c
BIGG: PYDAMK|U82
IMO1056: PYDAMK
KEGG_PATHWAY: Vitamin B6 metabolism
METACYC_PATHWAY: Biosynthesis|Cofactor-Biosynthesis|PLPSAL-PWY|PWY0-845|Vitamin-B6-Biosynthesis|Vitamin-Biosynthesis
MODELSEED_PATHWAY: Scenario:Pyridoxin (Vitamin B6) Biosynthesis/Erythrose4P and Deoxyxylulose5P to Pyridoxal5P;Scenario:Pyridoxin (Vitamin B6) Biosynthesis/Pyridoxamine to Pyridoxal5P;Scenario:Pyridoxin (Vitamin B6) Biosynthesis/Pyridoxine to Pyridoxal5P;Scenario:Pyridoxin

4. Pyridoxamine-5'-phosphate:oxygen oxidoreductase (deaminating) (rxn00208), EC 1.4.3.5
   H2O + O2 + Pyridoxamine phosphate → NH3 + Pyridoxal phosphate + H2O2  (cytosol)
   Genes: (pdxH) or (phzG2) or (phzG1)
   Note: PROTEIN_ASSOCIATION: PhzG2 or PhzG1 or PdxH
PROTEIN_CLASS: 1.4.3.5
SOURCE: iMO1056|Opt208964
DGR: -25.57
DGR_ERROR: 1.06
KEGG: R00277
METACYC: PMPOXI-RXN.c
BIGG: PDX3_1|PDX3_5
IMO1056: PYAM5PO
KEGG_PATHWAY: Vitamin B6 metabolism
METACYC_PATHWAY: Biosynthesis|Cofactor-Biosynthesis|PLPSAL-PWY|PWY0-845|Vitamin-B6-Biosynthesis|Vitamin-Biosynthesis
MODELSEED_PATHWAY: Scenario:Pyridoxin (Vitamin B6) Biosynthesis/Erythrose4P and Deoxyxylulose5P to Pyridoxal5P;Scenario:Pyridoxin (Vitamin B6) Biosynthesis/Pyridoxamine to Pyridoxal5P;Scenario:Pyridoxin (Vitamin B6) Biosynthesis/Pyridoxine to Pyridoxal5P

5. Pyridoxine 5-phosphate:oxygen oxidoreductase (deaminating) (rxn00209), EC 1.4.3.5
   O2 + Pyridoxine phosphate ⇌ Pyridoxal phosphate + H2O2  (cytosol)
   Genes: (pdxH) or (phzG2) or (phzG1)
   Note: PROTEIN_ASSOCIATION: PhzG2 or PhzG1 or PdxH
PROTEIN_CLASS: 1.4.3.5
SOURCE: iMO1056|Opt208964
DGR: -28.04
DGR_ERROR: 0.78
KEGG: R00278
METACYC: PNPOXI-RXN.c
BIGG: PDX3_2|PDX5PO|PDX5POi
IMO1056: PDX5PO
KEGG_PATHWAY: Vitamin B6 metabolism
METACYC_PATHWAY: Biosynthesis|Cofactor-Biosynthesis|PLPSAL-PWY|PWY0-845|PYRIDOXSYN-PWY|Vitamin-B6-Biosynthesis|Vitamin-Biosynthesis
MODELSEED_PATHWAY: Scenario:Pyridoxin (Vitamin B6) Biosynthesis/Erythrose4P and Deoxyxylulose5P to Pyridoxal5P;Scenario:Pyridoxin (Vitamin B6) Biosynthesis/Pyridoxamine to Pyridoxal5P;Scenario:Pyridoxin (Vitamin B6) Biosynthesis/Pyr

6. Vitamin B6 metabolism (rxn03951), EC 1.1.1.262
   NAD + 4-(Phosphonooxy)-threonine ⇌ NADH + H+ + 2-Amino-3-oxo-4-phosphonooxybutyrate  (cytosol)
   Genes: (pdxA) or (PA2212)
   Note: PROTEIN_ASSOCIATION: PdxA or PA2212
PROTEIN_CLASS: 1.1.1.262
SOURCE: iMO1056|Opt208964
DGR: 3.76
DGR_ERROR: 1.08
KEGG: R05681
METACYC: null
BIGG: THPDH
IMO1056: THPDH
KEGG_PATHWAY: Vitamin B6 metabolism
METACYC_PATHWAY: null
MODELSEED_PATHWAY: Scenario:Pyridoxin (Vitamin B6) Biosynthesis/Erythrose4P and Deoxyxylulose5P to Pyridoxal5P;Scenario:Pyridoxin (Vitamin B6) Biosynthesis/Pyridoxamine to Pyridoxal5P;Scenario:Pyridoxin (Vitamin B6) Biosynthesis/Pyridoxine to Pyridoxal5P;Scenario:Pyridoxin (Vitamin B6) Biosynthesis/Ribulose5P and Glyceraldehyde3P to Pyridoxal5P;Scenario:Pyridoxin (Vitamin 

7. rxn05116
   H+ + 2-Amino-3-oxo-4-phosphonooxybutyrate → CO2 + 3-Amino-2-oxopropyl phosphate  (cytosol)
   Genes: (pdxA) or (PA2212)
   Note: PROTEIN_ASSOCIATION: PdxA or PA2212
PROTEIN_CLASS: 1.1.1.262
SOURCE: Opt208964
DGR: -3.09
DGR_ERROR: 0.54
KEGG: R07406
METACYC: RXN-8447.c
BIGG: SPONT1
IMO1056: null
KEGG_PATHWAY: Vitamin B6 metabolism
METACYC_PATHWAY: Biosynthesis|Cofactor-Biosynthesis|PWY0-845|PYRIDOXSYN-PWY|Vitamin-B6-Biosynthesis|Vitamin-Biosynthesis
MODELSEED_PATHWAY: Scenario:Pyridoxin (Vitamin B6) Biosynthesis/Erythrose4P and Deoxyxylulose5P to Pyridoxal5P
REFERENCES: null

8. pyridoxine 5'-phosphate synthase (rxn04070), EC 2.6.99.2
   1-deoxy-D-xylulose5-phosphate + 3-Amino-2-oxopropyl phosphate → 2 H2O + Phosphate + 2 H+ + Pyridoxine phosphate  (cytosol)
   Genes: pdxJ
   Note: PROTEIN_ASSOCIATION: PdxJ
PROTEIN_CLASS: 2.6.99.2
SOURCE: Opt208964
DGR: -22.13
DGR_ERROR: 2.04
KEGG: R05838
METACYC: PDXJ-RXN.c
BIGG: PDX5PS2
IMO1056: null
KEGG_PATHWAY: Vitamin B6 metabolism
METACYC_PATHWAY: Biosynthesis|Cofactor-Biosynthesis|PWY0-845|PYRIDOXSYN-PWY|Vitamin-B6-Biosynthesis|Vitamin-Biosynthesis
MODELSEED_PATHWAY: Scenario:Pyridoxin (Vitamin B6) Biosynthesis/Erythrose4P and Deoxyxylulose5P to Pyridoxal5P;Scenario:Pyridoxin (Vitamin B6) Biosynthesis/Pyridoxamine to Pyridoxal5P;Scenario:Pyridoxin (Vitamin B6) Biosynthesis/Pyridoxine to Pyridoxal5P;Scenario:Pyridoxin (Vitamin B6)

9. pyridoxine-5'-phosphate phosphohydrolase (rxn01398), EC 3.1.3.74
   H2O + Pyridoxine phosphate → Phosphate + H+ + Pyridoxol  (cytosol)
   Genes: null
   Note: PROTEIN_ASSOCIATION: null
PROTEIN_CLASS: 3.1.3.74
SOURCE: iMO1056
DGR: -7.21
DGR_ERROR: 0.74
KEGG: R01911
METACYC: null
BIGG: PDXPP
IMO1056: PDXPP
KEGG_PATHWAY: Vitamin B6 metabolism
METACYC_PATHWAY: null
MODELSEED_PATHWAY: Scenario:Pyridoxin (Vitamin B6) Biosynthesis/Erythrose4P and Deoxyxylulose5P to Pyridoxal5P;Scenario:Pyridoxin (Vitamin B6) Biosynthesis/Pyridoxamine to Pyridoxal5P;Scenario:Pyridoxin (Vitamin B6) Biosynthesis/Pyridoxine to Pyridoxal5P;Scenario:Pyridoxin (Vitamin B6) Biosynthesis/Ribulose5P and Glyceraldehyde3P to Pyridoxal5P;Scenario:Pyridoxin (Vitamin B6) Biosynthesis/Gly

10. Pyridoxine:oxygen oxidoreductase (deaminating) (rxn01252), EC 1.1.3.12, 1.4.3.5
   O2 + Pyridoxol ⇌ H2O2 + Pyridoxal  (cytosol)
   Genes: (pdxH) or (phzG2) or (phzG1)
   Note: PROTEIN_ASSOCIATION: PhzG2 or PhzG1 or PdxH
PROTEIN_CLASS: 1.4.3.5
SOURCE: iMO1056|Opt208964
DGR: -28.04
DGR_ERROR: 0.78
KEGG: R01711
METACYC: PYRIDOXINE-4-OXIDASE-RXN.c
BIGG: PDX3_3|PYDXNO
IMO1056: PYDXNO
KEGG_PATHWAY: Vitamin B6 metabolism
METACYC_PATHWAY: Biosynthesis|Cofactor-Biosynthesis|PWY-5499
MODELSEED_PATHWAY: Scenario:Gamma-aminobutyrate (GABA) shunt/Aminobutanal to Succinate semialdehyde;Scenario:Gamma-aminobutyrate (GABA) shunt/Succinate semialdehyde to CrotonoylCoA;Scenario:Gamma-aminobutyrate (GABA) shunt/Succinate semialdehyde to Succinate
REFERENCES: null

11. ATP:pyridoxal 5'-phosphotransferase (rxn00124), EC 2.7.1.35
   ATP + Pyridoxal → ADP + Pyridoxal phosphate  (cytosol)
   Genes: pdxY
   Note: PROTEIN_ASSOCIATION: PdxY
PROTEIN_CLASS: 2.7.1.35
SOURCE: iMO1056|Opt208964
DGR: -14.03
DGR_ERROR: 0.24
KEGG: R00174
METACYC: PYRIDOXKIN-RXN.c
BIGG: PYDXK|U83
IMO1056: PYDXK
KEGG_PATHWAY: Vitamin B6 metabolism
METACYC_PATHWAY: Biosynthesis|Cofactor-Biosynthesis|PLPSAL-PWY|PWY0-845|Vitamin-B6-Biosynthesis|Vitamin-Biosynthesis
MODELSEED_PATHWAY: Scenario:Pyridoxin (Vitamin B6) Biosynthesis/Erythrose4P and Deoxyxylulose5P to Pyridoxal5P;Scenario:Pyridoxin (Vitamin B6) Biosynthesis/Pyridoxamine to Pyridoxal5P;Scenario:Pyridoxin (Vitamin B6) Biosynthesis/Pyridoxine to Pyridoxal5P;Scenario:Pyridoxin

12. pyridoxal oxidase (rxn09566)
   2 H2O2 + PM ⇌ 2 H2O + 0.5 O2 + NH3 + Pyridoxal  (cytosol)
   Genes: (pdxH) or (phzG2) or (phzG1)
   Note: PROTEIN_ASSOCIATION: PhzG2 or PhzG1 or PdxH
PROTEIN_CLASS: 1.4.3.5
SOURCE: iMO1056
DGR: 93.6
DGR_ERROR: 1.56
KEGG: null
METACYC: null
BIGG: PYDXO
IMO1056: PYDXO
KEGG_PATHWAY: null
METACYC_PATHWAY: null
MODELSEED_PATHWAY: null
REFERENCES: null

13. ATP:pyridoxal 5'-phosphotransferase (rxn01396), EC 2.7.1.-, 2.7.1.35
   ATP + Pyridoxol → ADP + Pyridoxine phosphate  (cytosol)
   Genes: pdxY
   Note: PROTEIN_ASSOCIATION: PdxY
PROTEIN_CLASS: 2.7.1.35
SOURCE: iMO1056|Opt208964
DGR: -14.03
DGR_ERROR: 0.24
KEGG: R01909
METACYC: PNKIN-RXN.c
BIGG: PYDXNK|U81
IMO1056: PYDXNK
KEGG_PATHWAY: Vitamin B6 metabolism
METACYC_PATHWAY: Biosynthesis|Cofactor-Biosynthesis|PLPSAL-PWY|PWY0-845|Vitamin-B6-Biosynthesis|Vitamin-Biosynthesis
MODELSEED_PATHWAY: Scenario:Pyridoxin (Vitamin B6) Biosynthesis/Erythrose4P and Deoxyxylulose5P to Pyridoxal5P;Scenario:Pyridoxin (Vitamin B6) Biosynthesis/Pyridoxamine to Pyridoxal5P;Scenario:Pyridoxin (Vitamin B6) Biosynthesis/Pyridoxine to Pyridoxal5P;Scenario:Pyridoxin (V

Genes: pdxY, pdxH, phzG2, phzG1, epd, null, pdxB, pdxA, PA2212, pdxJ